# Metabolic pathways - Borreliella afzelii HLJ01 (part 1 of 2)
KEGG pathway bafh01100
Organism: Borreliella afzelii HLJ01 (Prokaryotes > Bacteria > Spirochaetota > Borreliella)
Projected from a reference pathway through KEGG orthologs, so not all of it need apply to this organism.
Class: Pathway map

[Glycolysis, core module involving three-carbon compounds (module M00002, complete in this genome)]
1) Glycerone phosphate <=> D-Glyceraldehyde 3-phosphate. D-Glyceraldehyde 3-phosphate <=> Glycerone phosphate (R01015, EC 5.3.1.1). Catalysed by triosephosphate isomerase (TIM): tpiA (BafHLJ01_0057).
2) D-Glyceraldehyde 3-phosphate <=> 3-Phospho-D-glyceroyl phosphate. D-Glyceraldehyde 3-phosphate + Orthophosphate + NAD+ <=> 3-Phospho-D-glyceroyl phosphate + NADH + H+ (R01061, EC 1.2.1.12). Catalysed by glyceraldehyde 3-phosphate dehydrogenase (phosphorylating): gap (BafHLJ01_0059).
3) 3-Phospho-D-glyceroyl phosphate <=> 3-Phospho-D-glycerate. ATP + 3-Phospho-D-glycerate <=> ADP + 3-Phospho-D-glyceroyl phosphate (R01512, EC 2.7.2.3). Catalysed by phosphoglycerate kinase: pgk (BafHLJ01_0058).
4) 3-Phospho-D-glycerate <=> 2-Phospho-D-glycerate. 2-Phospho-D-glycerate <=> 3-Phospho-D-glycerate (R01518, EC 5.4.2.11). Catalysed by 2,3-bisphosphoglycerate-dependent phosphoglycerate mutase: gpmA (BafHLJ01_0726).
5) 2-Phospho-D-glycerate <=> Phosphoenolpyruvate. 2-Phospho-D-glycerate <=> Phosphoenolpyruvate + H2O (R00658, EC 4.2.1.11). Catalysed by enolase 1/2/3: eno (BafHLJ01_0367).
6) Phosphoenolpyruvate <=> Pyruvate. ATP + Pyruvate <=> ADP + Phosphoenolpyruvate (R00200, EC 2.7.1.40). Catalysed by pyruvate kinase: pyk (BafHLJ01_0381).

[Pyrimidine ribonucleotide biosynthesis, UMP => UDP/UTP,CDP/CTP (module M00052, complete in this genome)]
1) UMP <=> UDP. ATP + UMP <=> ADP + UDP (R00158, EC 2.7.4.22). Catalysed by uridylate kinase: pyrH (BafHLJ01_0626).
2) UDP <=> UTP. ATP + UDP <=> ADP + UTP (R00156, EC 2.7.4.6). Catalysed by nucleoside-diphosphate kinase: ndk (BafHLJ01_0511).
3) UTP <=> CTP. ATP + UTP + Ammonia <=> ADP + Orthophosphate + CTP (R00571, EC 6.3.4.2). Catalysed by CTP synthase: pyrG (BafHLJ01_0631). Alternatively: ATP + UTP + L-Glutamine + H2O <=> ADP + Orthophosphate + CTP + L-Glutamate (R00573, EC 6.3.4.2). Catalysed by CTP synthase: pyrG.
4) CTP <=> CDP. ATP + CDP <=> ADP + CTP (R00570, EC 2.7.4.6). Catalysed by nucleoside-diphosphate kinase: ndk.

[Pentose phosphate pathway, oxidative phase, glucose-6P => ribulose-5P (module M00006, complete in this genome)]
1) beta-D-Glucose 6-phosphate <=> D-Glucono-1,5-lactone 6-phosphate. beta-D-Glucose 6-phosphate + NADP+ <=> D-Glucono-1,5-lactone 6-phosphate + NADPH + H+ (R02736, EC 1.1.1.363, 1.1.1.49). Catalysed by glucose-6-phosphate 1-dehydrogenase: zwf (BafHLJ01_0703). Alternatively: beta-D-Glucose 6-phosphate + NAD+ <=> D-Glucono-1,5-lactone 6-phosphate + NADH + H+ (R10907, EC 1.1.1.363). Catalysed by glucose-6-phosphate 1-dehydrogenase: zwf.
2) D-Glucono-1,5-lactone 6-phosphate <=> 6-Phospho-D-gluconate. D-Glucono-1,5-lactone 6-phosphate + H2O <=> 6-Phospho-D-gluconate (R02035, EC 3.1.1.31). Catalysed by 6-phosphogluconolactonase: pgl (BafHLJ01_0241).
3) 6-Phospho-D-gluconate <=> D-Ribulose 5-phosphate. 6-Phospho-D-gluconate + NADP+ <=> D-Ribulose 5-phosphate + CO2 + NADPH + H+ (R01528, EC 1.1.1.44). Catalysed by 6-phosphogluconate dehydrogenase: gnd (BafHLJ01_0613). Alternatively: 6-Phospho-D-gluconate + NAD+ <=> D-Ribulose 5-phosphate + CO2 + NADH + H+ (R10221, EC 1.1.1.343). Catalysed by 6-phosphogluconate dehydrogenase: gnd.

[Coenzyme A biosynthesis, pantothenate => CoA (module M00120, complete in this genome)]
1) Pantothenate <=> D-4'-Phosphopantothenate. ATP + Pantothenate <=> ADP + D-4'-Phosphopantothenate (R03018, EC 2.7.1.33). Catalysed by type III pantothenate kinase: BafHLJ01_0572.
2) D-4'-Phosphopantothenate <=> (R)-4'-Phosphopantothenoyl-L-cysteine. CTP + D-4'-Phosphopantothenate + L-Cysteine <=> CMP + Diphosphate + (R)-4'-Phosphopantothenoyl-L-cysteine (R04231, EC 6.3.2.5). Catalysed by phosphopantothenoylcysteine decarboxylase / phosphopantothenate---cysteine ligase: dfp (BafHLJ01_0897).
3) (R)-4'-Phosphopantothenoyl-L-cysteine <=> Pantetheine 4'-phosphate. (R)-4'-Phosphopantothenoyl-L-cysteine <=> Pantetheine 4'-phosphate + CO2 (R03269, EC 4.1.1.36). Catalysed by phosphopantothenoylcysteine decarboxylase / phosphopantothenate---cysteine ligase: dfp.
4) Pantetheine 4'-phosphate <=> Dephospho-CoA. ATP + Pantetheine 4'-phosphate <=> Diphosphate + Dephospho-CoA (R03035, EC 2.7.7.3). Catalysed by pantetheine-phosphate adenylyltransferase: kdtB (BafHLJ01_0771).
5) Dephospho-CoA <=> CoA. ATP + Dephospho-CoA <=> ADP + CoA (R00130, EC 2.7.1.24). Catalysed by dephospho-CoA kinase: coaE (BafHLJ01_0596).

[Phosphate acetyltransferase-acetate kinase pathway, acetyl-CoA => acetate (module M00579, complete in this genome)]
1) Acetyl-CoA <=> Acetyl phosphate. Acetyl-CoA + Orthophosphate <=> CoA + Acetyl phosphate (R00230, EC 2.3.1.8). Catalysed by phosphate acetyltransferase: pta (BafHLJ01_0645).
2) Acetyl phosphate <=> Acetate. ATP + Acetate <=> ADP + Acetyl phosphate (R00315, EC 2.7.2.1). Catalysed by acetate kinase: ackA (BafHLJ01_0684).

[Glycolysis (Embden-Meyerhof pathway), glucose => pyruvate (module M00001, partly present)]
1) alpha-D-Glucose <=> alpha-D-Glucose 6-phosphate. Reaction R01786 or R02189 or R09085. No gene is listed for this step.
2) alpha-D-Glucose 6-phosphate <=> D-Fructose 6-phosphate (R13199, EC 5.3.1.9). Catalysed by glucose-6-phosphate isomerase: pgi (BafHLJ01_0801).
3) D-Fructose 6-phosphate <=> D-Fructose 1,6-bisphosphate. ATP + D-Fructose 6-phosphate <=> ADP + D-Fructose 1,6-bisphosphate (R00756, EC 2.7.1.11). Catalysed by 6-phosphofructokinase 1: pfk (BafHLJ01_0798).
4) D-Fructose 1,6-bisphosphate <=> Glycerone phosphate + D-Glyceraldehyde 3-phosphate (R01068, EC 4.1.2.13). Catalysed by fructose-bisphosphate aldolase, class II: fba (BafHLJ01_0487).
5) Glycerone phosphate <=> D-Glyceraldehyde 3-phosphate. Reaction R01015 (tpiA), as in step 1 of module M00002.
6) D-Glyceraldehyde 3-phosphate <=> 3-Phospho-D-glyceroyl phosphate. Reaction R01061 (gap), as in step 2 of module M00002.
7) 3-Phospho-D-glyceroyl phosphate <=> 3-Phospho-D-glycerate. Reaction R01512 (pgk), as in step 3 of module M00002.
8) 3-Phospho-D-glycerate <=> 2-Phospho-D-glycerate. Reaction R01518 (gpmA), as in step 4 of module M00002.
9) 2-Phospho-D-glycerate <=> Phosphoenolpyruvate. Reaction R00658 (eno), as in step 5 of module M00002.
10) Phosphoenolpyruvate <=> Pyruvate. Reaction R00200 (pyk), as in step 6 of module M00002.

[Pentose phosphate pathway (Pentose phosphate cycle) (module M00004, partly present)]
1) beta-D-Glucose 6-phosphate <=> D-Glucono-1,5-lactone 6-phosphate. Reaction R02736 (zwf), as in step 1 of module M00006. Alternatively: Reaction R10907 (zwf), as in step 1 of module M00006.
2) D-Glucono-1,5-lactone 6-phosphate <=> 6-Phospho-D-gluconate. Reaction R02035 (pgl), as in step 2 of module M00006.
3) 6-Phospho-D-gluconate <=> D-Ribulose 5-phosphate. Reaction R01528 (gnd), as in step 3 of module M00006. Alternatively: Reaction R10221 (gnd), as in step 3 of module M00006.
4) D-Ribulose 5-phosphate <=> D-Xylulose 5-phosphate. Reaction R01529. No gene is listed for this step.
5) From the product of step 3: D-Ribulose 5-phosphate <=> D-Ribose 5-phosphate. D-Ribose 5-phosphate <=> D-Ribulose 5-phosphate (R01056, EC 5.3.1.6). Catalysed by ribose 5-phosphate isomerase A: rpi (BafHLJ01_0725).
6) D-Ribose 5-phosphate + D-Xylulose 5-phosphate <=> Sedoheptulose 7-phosphate + D-Glyceraldehyde 3-phosphate. Reaction R01641. No gene is listed for this step.
7) Sedoheptulose 7-phosphate + D-Glyceraldehyde 3-phosphate <=> D-Erythrose 4-phosphate + D-Fructose 6-phosphate. Reaction R08575. No gene is listed for this step.
8) D-Erythrose 4-phosphate + D-Xylulose 5-phosphate <=> D-Fructose 6-phosphate + D-Glyceraldehyde 3-phosphate. Reaction R01067. No gene is listed for this step.
9) D-Fructose 6-phosphate <=> alpha-D-Glucose 6-phosphate. Reaction R13199 (pgi), as in step 2 of module M00001.
10) alpha-D-Glucose 6-phosphate <=> beta-D-Glucose 6-phosphate (R02739, EC 5.3.1.9). Catalysed by glucose-6-phosphate isomerase: pgi.

[C5 isoprenoid biosynthesis, mevalonate pathway (module M00095, partly present)]
1) Acetyl-CoA <=> Acetoacetyl-CoA. 2 Acetyl-CoA <=> CoA + Acetoacetyl-CoA (R00238, EC 2.3.1.9). Catalysed by acetyl-CoA C-acetyltransferase: fadA (BafHLJ01_0113).
2) Acetoacetyl-CoA + Acetyl-CoA <=> (S)-3-Hydroxy-3-methylglutaryl-CoA. (S)-3-Hydroxy-3-methylglutaryl-CoA + CoA <=> Acetyl-CoA + H2O + Acetoacetyl-CoA (R01978, EC 2.3.3.10). Catalysed by hydroxymethylglutaryl-CoA synthase: BafHLJ01_0753.
3) (S)-3-Hydroxy-3-methylglutaryl-CoA <=> (R)-Mevalonate. Reaction R02082. No gene is listed for this step.
4) (R)-Mevalonate <=> (R)-5-Phosphomevalonate. ATP + (R)-Mevalonate <=> ADP + (R)-5-Phosphomevalonate (R02245, EC 2.7.1.36). Catalysed by mevalonate kinase: BafHLJ01_0758.
5) (R)-5-Phosphomevalonate <=> (R)-5-Diphosphomevalonate. ATP + (R)-5-Phosphomevalonate <=> ADP + (R)-5-Diphosphomevalonate (R03245, EC 2.7.4.2). Catalysed by phosphomevalonate kinase: BafHLJ01_0757.
6) (R)-5-Diphosphomevalonate <=> Isopentenyl diphosphate. ATP + (R)-5-Diphosphomevalonate <=> ADP + Orthophosphate + Isopentenyl diphosphate + CO2 (R01121, EC 4.1.1.33). Catalysed by diphosphomevalonate decarboxylase: BafHLJ01_0756.
7) Isopentenyl diphosphate <=> Dimethylallyl diphosphate (R01123, EC 5.3.3.2). Catalysed by isopentenyl-diphosphate Delta-isomerase: BafHLJ01_0754.

[Deoxyribonucleotide biosynthesis, ADP/GDP/CDP/UDP => dATP/dGTP/dCTP/dUTP (module M00053, partly present)]
1) ADP <=> dADP. Reaction R02017. No gene is listed for this step.
2) dADP <=> dATP. ATP + dADP <=> ADP + dATP (R01137, EC 2.7.4.6). Catalysed by nucleoside-diphosphate kinase: ndk.
3) New starting compound: GDP <=> dGDP. Reaction R02019. No gene is listed for this step.
4) dGDP <=> dGTP. ATP + dGDP <=> ADP + dGTP (R01857, EC 2.7.4.6). Catalysed by nucleoside-diphosphate kinase: ndk.
5) New starting compound: CDP <=> dCDP. Reaction R02024. No gene is listed for this step.
6) dCDP <=> dCTP. ATP + dCDP <=> ADP + dCTP (R02326, EC 2.7.4.6). Catalysed by nucleoside-diphosphate kinase: ndk.
7) New starting compound: UDP <=> dUDP. Reaction R02018. No gene is listed for this step.
8) dUDP <=> dUTP. ATP + dUDP <=> ADP + dUTP (R02331, EC 2.7.4.6). Catalysed by nucleoside-diphosphate kinase: ndk.

[C1-unit interconversion, prokaryotes (module M00140, partly present)]
1) Tetrahydrofolate <=> 5,10-Methylenetetrahydrofolate. 5,10-Methylenetetrahydrofolate + Glycine + H2O <=> Tetrahydrofolate + L-Serine (R00945, EC 2.1.2.1). Catalysed by glycine hydroxymethyltransferase: glyA (BafHLJ01_0657).
2) 5,10-Methylenetetrahydrofolate <=> 5,10-Methenyltetrahydrofolate. 5,10-Methylenetetrahydrofolate + NADP+ <=> 5,10-Methenyltetrahydrofolate + NADPH (R01220, EC 1.5.1.5). Catalysed by methylenetetrahydrofolate dehydrogenase (NADP+) / methenyltetrahydrofolate cyclohydrolase: folD (BafHLJ01_0028).
3) 5,10-Methenyltetrahydrofolate <=> 10-Formyltetrahydrofolate. 5,10-Methenyltetrahydrofolate + H2O <=> 10-Formyltetrahydrofolate + H+ (R01655, EC 3.5.4.9). Catalysed by methylenetetrahydrofolate dehydrogenase (NADP+) / methenyltetrahydrofolate cyclohydrolase: folD.
4) 10-Formyltetrahydrofolate <=> Tetrahydrofolate. Reaction R00943. No gene is listed for this step.

[Cysteine biosynthesis, methionine => cysteine (module M00609, partly present)]
1) L-Methionine <=> S-Adenosyl-L-methionine. Orthophosphate + Diphosphate + S-Adenosyl-L-methionine <=> ATP + L-Methionine + H2O (R00177, EC 2.5.1.6). Catalysed by S-adenosylmethionine synthetase: metK (BafHLJ01_0407).
2) S-Adenosyl-L-methionine <=> S-Adenosyl-L-homocysteine. Reaction R10404. No gene is listed for this step.
3) S-Adenosyl-L-homocysteine <=> S-Ribosyl-L-homocysteine. S-Adenosyl-L-homocysteine + H2O <=> S-Ribosyl-L-homocysteine + Adenine (R00194, EC 3.2.2.9). Catalysed by adenosylhomocysteine nucleosidase: pfs-1 (BafHLJ01_0406), pfs-2 (BafHLJ01_0644).
4) S-Ribosyl-L-homocysteine <=> L-Homocysteine. S-Ribosyl-L-homocysteine <=> (S)-4,5-Dihydroxypentane-2,3-dione + L-Homocysteine (R01291, EC 4.4.1.21). Catalysed by S-ribosylhomocysteine lyase: BafHLJ01_0408.
5) L-Homocysteine <=> L-Cystathionine. Reaction R10305. No gene is listed for this step.
6) L-Cystathionine <=> L-Cysteine. Reaction R01001. No gene is listed for this step.

[Adenine ribonucleotide biosynthesis, IMP => ADP,ATP (module M00049, partly present)]
1) IMP <=> N6-(1,2-Dicarboxyethyl)-AMP. Reaction R01135. No gene is listed for this step.
2) N6-(1,2-Dicarboxyethyl)-AMP <=> AMP. Reaction R01083. No gene is listed for this step.
3) AMP <=> ADP. ATP + AMP <=> 2 ADP (R00127, EC 2.7.4.3). Catalysed by adenylate kinase: adk (BafHLJ01_0453).
4) ADP <=> ATP. ATP + NDP <=> ADP + Nucleoside triphosphate (R00331, EC 2.7.4.6). Catalysed by nucleoside-diphosphate kinase: ndk.

[GDP-Man biosynthesis, Fru-6P => GDP-Man (module M01000, partly present)]
1) D-Fructose 6-phosphate <=> D-Mannose 6-phosphate. D-Mannose 6-phosphate <=> D-Fructose 6-phosphate (R00772, EC 5.3.1.8). Catalysed by mannose-6-phosphate isomerase: manA (BafHLJ01_0442).
2) D-Mannose 6-phosphate <=> D-Mannose 1-phosphate (R01818, EC 5.4.2.8). Catalysed by phosphomannomutase: cpsG (BafHLJ01_0920).
3) D-Mannose 1-phosphate <=> GDP-mannose. Reaction R00885. No gene is listed for this step.

[Further reactions]
3-Oxohexanoyl-CoA <=> Butanoyl-CoA + Acetyl-CoA. Acetyl-CoA + Butanoyl-CoA <=> CoA + 3-Oxohexanoyl-CoA (R01177, EC 2.3.1.9). Catalysed by acetyl-CoA C-acetyltransferase: fadA.
D-Erythrose 4-phosphate + Glycerone phosphate <=> Sedoheptulose 1,7-bisphosphate. Sedoheptulose 1,7-bisphosphate <=> Glycerone phosphate + D-Erythrose 4-phosphate (R01829, EC 4.1.2.13). Catalysed by fructose-bisphosphate aldolase, class II: fba.
5'-Methylthioadenosine <=> 5-Methylthio-D-ribose. 5'-Methylthioadenosine + H2O <=> Adenine + 5-Methylthio-D-ribose (R01401, EC 3.2.2.9). Catalysed by adenosylhomocysteine nucleosidase: pfs-1, pfs-2.
5'-Methylthioadenosine <=> S-Methyl-5-thio-D-ribose 1-phosphate. 5'-Methylthioadenosine + Orthophosphate <=> Adenine + S-Methyl-5-thio-D-ribose 1-phosphate (R01402, EC 2.4.2.28). Catalysed by purine-nucleoside/S-methyl-5'-thioadenosine phosphorylase / adenosine deaminase: BafHLJ01_0515.
L-Glutamate <=> L-Glutamyl-tRNA(Glu). tRNA(Glu) + L-Glutamate + ATP <=> L-Glutamyl-tRNA(Glu) + Diphosphate + AMP (R05578, EC 6.1.1.17). Catalysed by glutamyl-tRNA synthetase: gltX (BafHLJ01_0403).
2-Phosphoglycolate <=> Glycolate. 2-Phosphoglycolate + H2O <=> Glycolate + Orthophosphate (R01334, EC 3.1.3.18). Catalysed by phosphoglycolate phosphatase: gph (BafHLJ01_0745).
Guanosine <=> alpha-D-Ribose 1-phosphate. Guanosine + Orthophosphate <=> Guanine + alpha-D-Ribose 1-phosphate (R02147, EC 2.4.2.1). Catalysed by purine-nucleoside/S-methyl-5'-thioadenosine phosphorylase / adenosine deaminase: BafHLJ01_0515.
Nicotinate D-ribonucleotide <=> Deamino-NAD+. ATP + Nicotinate D-ribonucleotide <=> Diphosphate + Deamino-NAD+ (R03005, EC 2.7.7.18). Catalysed by nicotinate-nucleotide adenylyltransferase: BafHLJ01_0861.
Deamino-NAD+ <=> NAD+. ATP + Deamino-NAD+ + L-Glutamine + H2O <=> AMP + Diphosphate + NAD+ + L-Glutamate (R00257, EC 6.3.5.1). Catalysed by NAD+ synthase (glutamine-hydrolysing): BafHLJ01_0567.
Anthraniloyl-CoA <=> 2-Methylquinolin-4-ol. Anthraniloyl-CoA + 2 Malonyl-CoA <=> 2-Methylquinolin-4-ol + 3 CO2 + 3 CoA (R12049, EC 2.3.1.-). Catalysed by acyl carrier protein: BafHLJ01_0772.
D-Glucose 1-phosphate <=> UDP-glucose. UTP + D-Glucose 1-phosphate <=> Diphosphate + UDP-glucose (R00289, EC 2.7.7.9). Catalysed by UTP--glucose-1-phosphate uridylyltransferase: BafHLJ01_0003, gtaB (BafHLJ01_0220).
Adenosine <=> Inosine. Adenosine + H2O <=> Inosine + Ammonia (R01560, EC 3.5.4.4). Catalysed by purine-nucleoside/S-methyl-5'-thioadenosine phosphorylase / adenosine deaminase: BafHLJ01_0515.
Inosine <=> Hypoxanthine. Inosine + Orthophosphate <=> Hypoxanthine + alpha-D-Ribose 1-phosphate (R01863, EC 2.4.2.1). Catalysed by purine-nucleoside/S-methyl-5'-thioadenosine phosphorylase / adenosine deaminase: BafHLJ01_0515.
Thiamin monophosphate <=> Thiamine. Thiamin monophosphate + H2O <=> Thiamine + Orthophosphate (R02135, EC 3.1.3.100). Catalysed by ribosome biogenesis GTPase / thiamine phosphate phosphatase: BafHLJ01_0102.
dTMP <=> dTDP. ATP + dTMP <=> ADP + dTDP (R02094, EC 2.7.4.9). Catalysed by dTMP kinase: tmk (BafHLJ01_0873).
dTDP <=> dTTP. ATP + dTDP <=> ADP + dTTP (R02093, EC 2.7.4.6). Catalysed by nucleoside-diphosphate kinase: ndk.
UDP-N-acetyl-alpha-D-glucosamine <=> UDP-N-acetyl-3-(1-carboxyvinyl)-D-glucosamine. Phosphoenolpyruvate + UDP-N-acetyl-alpha-D-glucosamine <=> UDP-N-acetyl-3-(1-carboxyvinyl)-D-glucosamine + Orthophosphate (R00660, EC 2.5.1.7). Catalysed by UDP-N-acetylglucosamine 1-carboxyvinyltransferase: murA (BafHLJ01_0520).
UDP-N-acetyl-3-(1-carboxyvinyl)-D-glucosamine <=> UDP-N-acetylmuramate. UDP-N-acetylmuramate + NAD+ <=> UDP-N-acetyl-3-(1-carboxyvinyl)-D-glucosamine + NADH + H+ (R03191, EC 1.3.1.98). Catalysed by UDP-N-acetylmuramate dehydrogenase: murB (BafHLJ01_0654).
UDP-N-acetyl-3-(1-carboxyvinyl)-D-glucosamine <=> UDP-N-acetylmuramate. UDP-N-acetylmuramate + NADP+ <=> UDP-N-acetyl-3-(1-carboxyvinyl)-D-glucosamine + NADPH + H+ (R03192, EC 1.3.1.98). Catalysed by UDP-N-acetylmuramate dehydrogenase: murB.
Carbamoyl phosphate <=> L-Citrulline. Carbamoyl phosphate + L-Ornithine <=> Orthophosphate + L-Citrulline (R01398, EC 2.1.3.3). Catalysed by ornithine carbamoyltransferase: arcB (BafHLJ01_0930).
GDP <=> GTP. ATP + GDP <=> ADP + GTP (R00330, EC 2.7.4.6). Catalysed by nucleoside-diphosphate kinase: ndk.
1D-myo-Inositol 3-phosphate <=> myo-Inositol. 1D-myo-Inositol 3-phosphate + H2O <=> myo-Inositol + Orthophosphate (R01187, EC 3.1.3.25). Catalysed by myo-inositol-1(or 4)-monophosphatase: BafHLJ01_0569.
1-Acyl-sn-glycerol 3-phosphate <=> Phosphatidate. Phosphatidate + CoA <=> 1-Acyl-sn-glycerol 3-phosphate + Acyl-CoA (R02241, EC 2.3.1.51). Catalysed by 1-acyl-sn-glycerol-3-phosphate acyltransferase: plsC (BafHLJ01_0039).
Phosphatidate <=> CDP-diacylglycerol. CTP + Phosphatidate <=> Diphosphate + CDP-diacylglycerol (R01799, EC 2.7.7.41). Catalysed by phosphatidate cytidylyltransferase: BafHLJ01_0124.
Starch <=> D-Glucose 1-phosphate. Starch + Orthophosphate <=> Amylose + D-Glucose 1-phosphate (R02111, EC 2.4.1.1). Catalysed by 4-alpha-glucanotransferase: malQ (BafHLJ01_0170).
UDP-glucuronate <=> UDP-D-galacturonate (R01385, EC 5.1.3.6). Catalysed by UDP-glucuronate 4-epimerase: BafHLJ01_0486.
Hexadecanoic acid <=> Palmitoyl-CoA. ATP + Hexadecanoic acid + CoA <=> AMP + Palmitoyl-CoA + Diphosphate (R01280, EC 6.2.1.3). Catalysed by long-chain-fatty-acid---CoA ligase: BafHLJ01_0142, BafHLJ01_0649.
D-Ribose 5-phosphate <=> 5-Phospho-alpha-D-ribose 1-diphosphate. ATP + D-Ribose 5-phosphate <=> AMP + 5-Phospho-alpha-D-ribose 1-diphosphate (R01049, EC 2.7.6.1). Catalysed by ribose-phosphate pyrophosphokinase: prs (BafHLJ01_0592).
CoA <=> Acyl-carrier protein. CoA + Apo-[acyl-carrier protein] <=> Adenosine 3',5'-bisphosphate + Acyl-carrier protein (R01625, EC 2.7.8.7). Catalysed by holo-[acyl-carrier protein] synthase: BafHLJ01_0011.
Propanoyl-CoA <=> Propanoyl phosphate. Propanoyl-CoA + Orthophosphate <=> Propanoyl phosphate + CoA (R00921, EC 2.3.1.8). Catalysed by phosphate acetyltransferase: pta.
L-Glutamate <=> D-Glutamate (R00260, EC 5.1.1.3). Catalysed by glutamate racemase: murI (BafHLJ01_0103).
Pyridoxine <=> Pyridoxine phosphate. ATP + Pyridoxine <=> ADP + Pyridoxine phosphate (R01909, EC 2.7.1.35). Catalysed by pyridoxine kinase: pdxK (BafHLJ01_0845).
alpha-D-Ribose 1,2-cyclic phosphate 5-phosphate <=> D-Ribose 1,5-bisphosphate. alpha-D-Ribose 1,2-cyclic phosphate 5-phosphate + H2O <=> D-Ribose 1,5-bisphosphate (R10205, EC 3.1.4.55). Catalysed by phosphoribosyl 1,2-cyclic phosphate phosphodiesterase: phnP (BafHLJ01_0578).
Pyruvate <=> (S)-Lactate. (S)-Lactate + NAD+ <=> Pyruvate + NADH + H+ (R00703, EC 1.1.1.27). Catalysed by L-lactate dehydrogenase: ldh (BafHLJ01_0090).
D-Alanine <=> D-Alanyl-D-alanine. ATP + 2 D-Alanine <=> ADP + Orthophosphate + D-Alanyl-D-alanine (R01150, EC 6.3.2.4). Catalysed by D-alanine-D-alanine ligase: ddlA (BafHLJ01_0209).
Phosphoenolpyruvate <=> Pyruvate. Nucleoside triphosphate + Pyruvate <=> NDP + Phosphoenolpyruvate (R02320, EC 2.7.1.40). Catalysed by pyruvate kinase: pyk.
Glycerone phosphate <=> Methylglyoxal. Glycerone phosphate <=> Methylglyoxal + Orthophosphate (R01016, EC 4.2.3.3). Catalysed by methylglyoxal synthase: mgsA (BafHLJ01_0395).
D-Fructose 6-phosphate <=> D-Fructose 1,6-bisphosphate. Diphosphate + D-Fructose 6-phosphate <=> Orthophosphate + D-Fructose 1,6-bisphosphate (R00764, EC 2.7.1.90). Catalysed by diphosphate-dependent phosphofructokinase: pfpB (BafHLJ01_0022).
